methylerythritol phosphate pathway I in Bacteroides uniformis ATCC 8492
Subsystem of Generated by homology with MetaCyc database (JunGeng/Microbiota-D3), a genome-scale metabolic model of Bacteroides uniformis ATCC 8492. It holds 4 reactions and 6 genes.

1. 1-deoxy-D-xylulose-5-phosphate synthase;1-deoxy-D-xylulose 5-phosphate synthase;1-deoxyxylulose-5-phosphate synthase, EC 2.2.1.7
   D-glyceraldehyde 3-phosphate + H+ + pyruvate => CO2 + 1-deoxy-D-xylulose 5-phosphate  (system)
   Genes: WP_005823947.1 or QWU49_RS09950 [WP_005826266.1] or QWU49_RS02765 [WP_005834658.1]

2. 1-deoxy-D-xylulose 5-phosphate reductoisomerase;1-deoxy-D-ribulose 5-phosphate reductoisomerase, EC 1.1.1.267
   2-C-methyl-D-erythritol 4-phosphate + NADP+ <=> 1-deoxy-D-xylulose 5-phosphate + NADPH + H+  (system)
   Genes: QWU49_RS18565 [WP_005826984.1]

3. 4-(cytidine 5'-diphospho)-2-C-methyl-D-erythritol kinase;4-diphosphocytidyl-2-C-methyl-D-erythritol kinase, EC 2.7.1.148
   4-(cytidine 5'-diphospho)-2-C-methyl-D-erythritol + ATP => 2-phospho-4-(cytidine 5'-diphospho)-2-C-methyl-D-erythritol + ADP + H+  (system)
   Genes: ispE [WP_005827724.1]

4. 2-C-methyl-D-erythritol 2,4-cyclodiphosphate synthase;2C-methyl-D-erythritol 2,4-cyclodiphosphate synthase, EC 4.6.1.12
   2-phospho-4-(cytidine 5'-diphospho)-2-C-methyl-D-erythritol => 2-C-methyl-D-erythritol-2,4-cyclodiphosphate + CMP  (system)
   Genes: ispF [WP_005829658.1]